Fructose and mannose metabolism in Escherichia coli KTE17
Subsystem of AGORA2 Escherichia coli KTE17, a genome-scale metabolic model of Escherichia coli KTE17, version 2.01. It holds 29 reactions and 58 genes.

reaction | equation | compartment | EC | gene rule | PMID
alpha-D-mannosyl-3-phosphoglycerate phosphohydrolase | 2-(alpha-D-Mannosyl)-3-phosphoglycerate + H2O <-> H+ + 2(alpha-D-Mannosyl)-D-glycerate + phosphate | cytosol | - | WP_001524333.1 | -
D-Fructose 2-phosphate phosphatase | beta-D-Fructose 2-phosphate + H2O <-> D-Fructose + H+ + phosphate | cytosol | - | WP_001524854.1 | -
Hexokinase (D-Fructose:ATP) | ATP + D-Fructose -> ADP + D-Fructose 6-phosphate + H+ | cytosol | 2.7.1.1, 2.7.1.4 | - | -
ADP:D-fructose-6-phosphate 1-phosphotransferase | ADP + D-Fructose 6-phosphate <-> AMP + D-Fructose 1,6-bisphosphate + H+ | cytosol | - | WE1_RS19385 or WP_000621625.1 or WE1_RS01685 or WP_000285500.1 or WP_001490644.1 | -
mannitol-1-phosphate 5-dehydrogenase | D-Mannitol 1-phosphate + NAD+ <-> D-Fructose 6-phosphate + H+ + NADH | cytosol | 1.1.1.17 | (WP_000645408.1 or WE1_RS02490 or WP_071533013.1 or WP_071589430.1) or (WP_071533013.1 or WE1_RS02490 or WP_071589430.1 or WP_000645408.1) | -
Mannose-6-Phosphate Isomerase | D-Mannose 6-phosphate <-> D-Fructose 6-phosphate | cytosol | 5.3.1.8 | WP_001524741.1 or WE1_RS12595 or WE1_RS10250 | -
sorbitol-6-phosphate dehydrogenase | NAD+ + D-Sorbitol 6-phosphate <-> D-Fructose 6-phosphate + H+ + NADH | cytosol | 1.1.1.140 | (WE1_RS21705 or WE1_RS07155 or WP_001523652.1) or (WE1_RS07155 or WE1_RS21705 or WP_001523652.1) | -
Ketohexokinase | ATP + D-Fructose -> ADP + D-Fructose 1-phosphate + H+ | cytosol | 2.7.1.3 | WE1_RS21955 | -
D-Fructose 1-Phosphate D-Glyceraldehyde-3-Phosphate-Lyase | D-Fructose 1-phosphate <-> Dihydroxyacetone phosphate + D-Glyceraldehyde | cytosol | 4.1.2.13 | WE1_RS05975 or WP_000440772.1 | -
L-fuculose 1-phosphate aldolase | L-Fuculose 1-phosphate <-> Dihydroxyacetone phosphate + (S)-lactaldehyde | cytosol | 4.1.2.17 | WE1_RS06625 or WE1_RS04800 | -
Rhamnulose-1-phosphate aldolase | L-Rhamnulose 1-phosphate <-> Dihydroxyacetone phosphate + (S)-lactaldehyde | cytosol | 4.1.2.19 | WP_001523584.1 or WE1_RS00835 | -
Triokinase | ATP + D-Glyceraldehyde -> ADP + Glyceraldehyde 3-phosphate + H+ | cytosol | 2.7.1.28 | WE1_RS20085 or WP_001523874.1 or WE1_RS17310 or WP_001295840.1 | -
xylose isomerase | D-glucose <-> D-Fructose | cytosol | 5.3.1.5 | (WE1_RS02650 or WP_001149592.1) or (WP_000789981.1 or WE1_RS21680) | -
ATP:erythritol 4-phosphotransferase | ATP + Erythritol <-> ADP + D-Erythritol 4-phosphate | cytosol | - | WP_000136804.1 or WE1_RS00720 | -
Fructose-2, 6-Bisphosphate 2-Phosphatase | beta-D-fructofuranose 2,6-bisphosphate(4-) + H2O -> D-Fructose 6-phosphate + phosphate | cytosol | 3.1.3.46 | WE1_RS17470 or WE1_RS00640 | -
L-fucose isomerase | L-fucose <-> L-fuculose | cytosol | 5.3.1.25 | WP_000724161.1 or WE1_RS06615 | -
L-fuculokinase | ATP + L-fuculose -> ADP + L-Fuculose 1-phosphate + H+ | cytosol | 2.7.1.51 | (WP_000808363.1 or WE1_RS06610) or WP_001171678.1 | -
Fucokinase | ATP + L-fucose -> ADP + L-Fucose 1-phosphate + H+ | cytosol | 2.7.1.52 | WE1_RS09705 or WP_000091263.1 | -
Hexokinase (D-Mannose:ATP) | ATP + D-Mannose -> ADP + H+ + D-Mannose 6-phosphate | cytosol | 2.7.1.1, 2.7.1.7 | - | -
Phosphomannomutase | D-Mannose 1-phosphate <-> D-Mannose 6-phosphate | cytosol | 5.4.2.8 | WE1_RS10255 | -
Mannose-1-Phosphate Guanylyltransferase (GDP) | GDP + H+ + D-Mannose 1-phosphate -> GDP-alpha-D-mannose(2-) + phosphate | cytosol | 2.7.7.22 | WE1_RS10250 or WE1_RS10250 | -
GDP-D-Mannose Dehydratase | GDP-alpha-D-mannose(2-) -> GDP-4-dehydro-6-deoxy-alpha-D-mannose(2-) + H2O | cytosol | 4.2.1.47 | WP_000048190.1 or WE1_RS10230 | -
GDP-L-Fucose Synthase | GDP-4-dehydro-6-deoxy-alpha-D-mannose(2-) + H+ + NADPH -> GDP-L-fucose(2-) + NADP+ | cytosol | 1.1.1.271 | WE1_RS10235 | -
Alpha-galactosidase (EC 3.2.1.22) | H2O + mannotriose (beta-1,4) <-> D-Galactose + Melibiose | cytosol | 3.2.1.22 | WE1_RS21110 | -
mannitol 1 phosphatase | H2O + D-Mannitol 1-phosphate -> D-Mannitol + phosphate | cytosol | - | WE1_RS15305 | -
L-rhamnose isomerase | L-Rhamnose <-> L-Rhamnulose | cytosol | 5.3.1.14 | (WP_001523587.1 or WE1_RS00830) or (WP_001523587.1 or WE1_RS00830) | -
rhamnulokinase | ATP + L-Rhamnulose -> ADP + H+ + L-Rhamnulose 1-phosphate | cytosol | 2.7.1.5 | WE1_RS00825 or WP_000144100.1 | -
salicylaldehyde:NAD+ oxidoreductase | H2O + NAD+ + Salicylaldehyde <-> 2 H+ + NADH + Salicylic acid, o-Hydroxybenzoic acid | cytosol | - | WE1_RS03335 or WP_001289165.1 or WP_000799949.1 | -
L-sorbose 1-phosphate reductase | NADPH + L-Sorbose 1-phosphate <-> NADP+ + D-Sorbitol 6-phosphate | cytosol | 1.1.1.- | WE1_RS21730 or WP_001523650.1 | -

Genes: WE1_RS19385, WP_000621625.1, WE1_RS01685, WP_000285500.1, WP_001490644.1, WP_001524333.1, WP_001524854.1, WP_000136804.1, WE1_RS00720, WE1_RS05975, WP_000440772.1, WE1_RS17470, WE1_RS00640, WP_000724161.1, WE1_RS06615, WP_000808363.1, WE1_RS06610, WP_001171678.1, WE1_RS06625, WE1_RS04800, WE1_RS09705, WP_000091263.1, WE1_RS10235, WP_000048190.1, WE1_RS10230, WE1_RS21955, WP_000645408.1, WE1_RS02490, WP_071533013.1, WP_071589430.1, WE1_RS10250, WP_001524741.1, WE1_RS12595, WE1_RS21110, WE1_RS15305, WE1_RS10255, WP_001523587.1, WE1_RS00830, WE1_RS00825, WP_000144100.1, WP_001523584.1, WE1_RS00835, WE1_RS21705, WE1_RS07155, WP_001523652.1, WE1_RS03335, WP_001289165.1, WP_000799949.1, WE1_RS21730, WP_001523650.1, WE1_RS20085, WP_001523874.1, WE1_RS17310, WP_001295840.1, WE1_RS02650, WP_001149592.1, WP_000789981.1, WE1_RS21680